One subsystem of AGORA2 Peptoniphilus coxii DNF00729, a genome-scale metabolic model of Peptoniphilus coxii DNF00729, version 2.01: 3 reactions and 3 genes.
Reactions are grouped by the subsystem they have in other AGORA2 strains.

- Acetoacetate + ATP + CoA => Acetoacetyl-CoA + AMP + Diphosphate in the cytoplasm. Acetoacetyl Coenzyme A:Acetate Coa-Transferase (EC 6.2.1.16), encoded by HMPREF1863_RS01100 and unknown gene. Rhea 16120; KEGG R01357; MetaNetX MNXR95136.
- phosphate + Propanoyl-CoA => CoA + Propanoyl phosphate in the cytoplasm. Phosphate acetyltransferase (EC 2.3.1.8), encoded by HMPREF1863_RS02225. MetaNetX MNXR4501.
- ADP + Propanoyl phosphate <=> ATP + Propionate in the cytoplasm. Propionate kinase (EC 2.7.2.1), encoded by HMPREF1863_RS07390. MetaNetX MNXR4375.

Subsystem: Propanoate metabolism